EMBL GEMs Prevotella timonensis 4401737 DSM 22865 JCM 15640: Glycolysis / Gluconeogenesis
Organism: Prevotella timonensis 4401737 DSM 22865 JCM 15640
18 reactions and 24 genes.
The model file names no subsystems; reactions are grouped by the subsystem or pathway that their identifiers have in BiGG, VMH, KEGG or MetaCyc, so a group may be only a fragment of its pathway.

reaction | equation | compartment | EC | gene rule | PMID
ENO: Enolase | D-Glycerate 2-phosphate ⇌ H2O + Phosphoenolpyruvate | cytosol | 4.2.1.11 | eno [WP_004348729_1] | -
PYK: Pyruvate kinase | ADP + H+ + Phosphoenolpyruvate → ATP + Pyruvate | cytosol | 2.7.1.40 | pyk [WP_025071565_1] or fabF [WP_025071796_1] | -
LDH_L: L-lactate dehydrogenase | L-Lactate + NAD+ ⇌ H+ + NADH + Pyruvate | cytosol | 1.1.1.27 | - | -
GCCc: Glycine-cleavage complex | NAD+ + Dihydrolipolprotein → H+ + NADH + Lipoylprotein | cytosol | 1.8.1.4 | lpdA [WP_025072111_1] or (gcvH [WP_008122768_1] and gcvPA [WP_025072109_1] and gcvPB [WP_025072110_1] and lpdA [WP_025072111_1]) | -
PGM: Phosphoglycerate mutase | D-Glycerate 2-phosphate ⇌ 3-Phospho-D-glycerate | cytosol | 5.4.2.12 | BN35_RS05260 [WP_025072990_1] or gpmI [WP_028900821_1] | -
PGK: Phosphoglycerate kinase | 3-Phospho-D-glycerate + ATP ⇌ 3-Phospho-D-glyceroyl phosphate + ADP | cytosol | 2.7.2.3 | BN35_RS01945 [WP_025071696_1] | -
GAPD: Glyceraldehyde-3-phosphate dehydrogenase | Glyceraldehyde 3-phosphate + NAD+ + Phosphate ⇌ 3-Phospho-D-glyceroyl phosphate + H+ + NADH | cytosol | 1.2.1.59 | gap [WP_025071732_1] | -
FBA: Fructose-bisphosphate aldolase | D-Fructose 1,6-bisphosphate ⇌ Dihydroxyacetone phosphate + Glyceraldehyde 3-phosphate | cytosol | 4.1.2.13 | BN35_RS02875 [WP_025071939_1] | -
TPI: Triose-phosphate isomerase | Dihydroxyacetone phosphate ⇌ Glyceraldehyde 3-phosphate | cytosol | 5.3.1.1 | BN35_RS01945 [WP_025071696_1] or tpiA [WP_025072128_1] | -
FBP: Fructose-bisphosphatase | D-Fructose 1,6-bisphosphate + H2O → D-Fructose 6-phosphate + Phosphate | cytosol | 3.1.3.11 | BN35_RS01435 [WP_028900725_1] | -
PFK: Phosphofructokinase | ATP + D-Fructose 6-phosphate → ADP + D-Fructose 1,6-bisphosphate + H+ | cytosol | 2.7.1.11 | pfkA [WP_025072271_1] | -
PFK_ppi: Phosphofructokinase (ppi-dependent | D-Fructose 6-phosphate + Diphosphate → D-Fructose 1,6-bisphosphate + H+ + Phosphate | cytosol | 2.7.1.90 | BN35_RS01865 [WP_025071710_1] | -
PGI: Glucose-6-phosphate isomerase | D-Glucose 6-phosphate ⇌ D-Fructose 6-phosphate | cytosol | 5.3.1.9 | BN35_RS10000 [WP_028901342_1] | -
G6PP: Glucose-6-phosphate phosphatase | D-Glucose 6-phosphate + H2O → D-Glucose + Phosphate | cytosol | 3.1.3.9 | BN35_RS06395 [WP_025072067_1] | -
HEX1: Hexokinase (D-glucose:ATP) | ATP + D-Glucose → ADP + D-Glucose 6-phosphate + H+ | cytosol | 2.7.1.2 | WP_025071934.1 or BN35_RS07845 [WP_028900787_1] | -
GLCP: Glycogen phosphorylase | Glycogen + Phosphate → D-Glucose 1-phosphate | cytosol | - | BN35_RS01745 [WP_025071729_1] or glgP [WP_025071819_1] | -
GLGC: Glucose-1-phosphate adenylyltransferase | ATP + D-Glucose 1-phosphate + H+ → ADPglucose + Diphosphate | cytosol | 2.7.7.27 | - | -
GLCS1: Glycogen synthase (ADPGlc) | ADPglucose → ADP + Glycogen + H+ | cytosol | 2.4.1.21 | BN35_RS11485 [WP_008121812_1] or BN35_RS03850 [WP_025072008_1] | -

Genes: eno, BN35_RS02875, BN35_RS01435, BN35_RS06395, gap, lpdA, gcvH, gcvPA, gcvPB, BN35_RS01745, glgP, BN35_RS11485, BN35_RS03850, WP_025071934.1, BN35_RS07845, pfkA, BN35_RS01865, BN35_RS10000, BN35_RS01945, BN35_RS05260, gpmI, pyk, fabF, tpiA